Reactions with no subsystem in Bacteroides thetaiotaomicron (part 1 of 2)
Subsystem of Bacteroides_thetaiotaomicron_VPI-5482_SEED_model (mikacashman/CallingApp), a genome-scale metabolic model of Bacteroides thetaiotaomicron. It holds 299 reactions and 235 genes.

1. aminopeptidase (rxn12636_c0)
   H+ + H2O + met-L-ala-L ⇌ L-Methionine + L-Alanine  (cytosol_0)
   Genes: (kb|g.436.peg.1422 or kb|g.436.peg.4095) or (kb|g.436.peg.708 or kb|g.436.peg.3696)

2. aminopeptidase (rxn12644_c0)
   H2O + ala-L-Thr-L ⇌ L-Threonine + L-Alanine  (cytosol_0)
   Genes: (kb|g.436.peg.708 or kb|g.436.peg.3696) or (kb|g.436.peg.1422 or kb|g.436.peg.4095)

3. N-Acetylmuramoyl-Ala amidohydrolase (rxn02875_c0), EC 3.5.1.28
   H2O + N-Acetylmuramoyl-Ala ⇌ N-Acetyl-D-muramoate + L-Alanine  (cytosol_0)
   Genes: kb|g.436.peg.810 or kb|g.436.peg.1932 or kb|g.436.peg.696 or kb|g.436.peg.4365 or kb|g.436.peg.699 or kb|g.436.peg.1286 or kb|g.436.peg.3225

4. aminopeptidase (rxn12640_c0)
   H2O + ala-L-glu-L ⇌ L-Glutamate + L-Alanine  (cytosol_0)
   Genes: (kb|g.436.peg.708 or kb|g.436.peg.3696) or (kb|g.436.peg.1422 or kb|g.436.peg.4095)

5. aminopeptidase (rxn12634_c0)
   H2O + gly-glu-L ⇌ L-Glutamate + Glycine  (cytosol_0)
   Genes: (kb|g.436.peg.708 or kb|g.436.peg.3696) or (kb|g.436.peg.1422 or kb|g.436.peg.4095)

6. 4-Hydroxy-L-glutamate:2-oxoglutarate aminotransferase (rxn02339_c0), EC 2.6.1.23
   4-Hydroxy-L-glutamate + 2-Oxoglutarate ⇌ 4-Hydroxy-2-oxoglutarate + L-Glutamate  (cytosol_0)
   Genes: kb|g.436.peg.3952 or kb|g.436.peg.899 or kb|g.436.peg.2484 or kb|g.436.peg.4065 or kb|g.436.peg.729

7. 10-Formyltetrahydrofolate:L-glutamate ligase (ADP-forming) (rxn01210_c0), EC 6.3.2.12, 6.3.2.17
   10-Formyltetrahydrofolate + ATP + L-Glutamate → H+ + Phosphate + ADP + 10-Formyl-THF-L-glutamate  (cytosol_0)
   Genes: kb|g.436.peg.392 and kb|g.436.peg.392

8. GramNegativeBiomass auto biomass (bio1)
   0.010648 Dianteisoheptadecanoylphosphatidylglycerol + 0.00309647 FAD + 0.00309647 2-Demethylmenaquinone 8 + 0.241799 L-Isoleucine + 0.50987 Glycine + 0.010648 Diisoheptadecanoylphosphatidylethanolamine + 0.00309647 NADP + 0.427934 L-Alanine + Protein biosynthesis + 0.0761465 L-Cysteine + 0.010648 Diisoheptadecanoylphosphatidylglycerol + 0.00309647 Zn2+ + 0.0250106 core oligosaccharide lipid A + 35.5403 H2O + 0.127801 L-Methionine + 0.154519 L-Phenylalanine + 0.0137266 dGTP + 0.0250106 Peptidoglycan polymer (n subunits) + 0.120677 L-Tyrosine + 0.00309647 CoA + 0.010648 Dianteisoheptadecanoylphosphatidylethanolamine + 0.00309647 Siroheme + 0.135407 GTP + 0.00309647 Cl- + 0.00309647 5-Methyltetrahydrofolate + 0.184355 L-Proline + 0.0908319 UTP + 0.00309647 Tetrahydrofolate + 0.00309647 Cu2+ + 0.352233 L-Valine + 0.010648 Stearoylcardiolipin (B. subtilis) + 0.00309647 10-Formyltetrahydrofolate + 0.375389 L-Leucine + 0.00309647 Spermidine + 0.00309647 Mn2+ + 0.00309647 Mg + 0.200831 L-Aspartate + 0.211073 L-Threonine + 0.285438 L-Lysine + 0.00309647 Putrescine + 0.00309647 Sulfate + 0.010648 Phosphatidylglycerol dioctadecanoyl + 0.010648 Isoheptadecanoylcardiolipin (B. subtilis) + 0.0792636 L-Histidine + 0.0472019 L-Tryptophan + RNA transcription + 0.00309647 TPP + 0.200831 L-Asparagine + 0.0250106 Bactoprenyl diphosphate + 0.179456 L-Serine + 0.219088 L-Glutamine + DNA replication + 0.00309647 Riboflavin + 0.00309647 Ca2+ + 0.0137266 dCTP + 0.00309647 Fe2+ + 0.010648 Anteisoheptadecanoylcardiolipin (B. subtilis) + 0.00309647 GSH + 0.00309647 Pyridoxal phosphate + 0.00309647 NAD + 0.00309647 Calomide + 0.00309647 Menaquinone 8 + 0.0183171 TTP + 0.00309647 Co2+ + 0.00309647 K+ + 0.0183171 dATP + 0.00309647 Ubiquinone-8 + 40.1102 ATP + 0.00309647 fe3 + 0.00309647 ACP + 0.00309647 S-Adenosyl-L-methionine + 0.0841036 CTP + 0.010648 phosphatidylethanolamine dioctadecanoyl + 0.246697 L-Arginine + 0.00309647 Heme + 0.219088 L-Glutamate → 40 ADP + 0.0250106 Peptidoglycan polymer (n-1 subunits) + 0.00309647 Dimethylbenzimidazole + 40 H+ + 0.00309647 Cobinamide + 0.00309647 apo-ACP + Biomass + 0.484606 PPi + 39.9969 Phosphate  (cytosol_0)

9. Peptidoglycan subunit synthesis (rxn10199_c0)
   Peptidoglycan polymer (n-1 subunits) + Undecaprenyl-diphospho-N-acetylmuramoyl--N-acetylglucosamine-L-ala-D-glu-meso-2-6-diaminopimeloyl-D-ala-D-ala ⇌ Bactoprenyl diphosphate + Peptidoglycan polymer (n subunits)  (cytosol_0)
   Genes: kb|g.436.peg.1199 or kb|g.436.peg.635

10. aminopeptidase (rxn12637_c0), EC 3.4.13.18
   gly-asp-L + H2O ⇌ L-Aspartate + Glycine  (cytosol_0)
   Genes: (kb|g.436.peg.708 or kb|g.436.peg.3696) or (kb|g.436.peg.1422 or kb|g.436.peg.4095)

11. Gly-Cys aminopeptidase (rxn12844_c0), EC 3.4.11.2
   Gly-Cys + H2O ⇌ L-Cysteine + Glycine  (cytosol_0)
   Genes: (kb|g.436.peg.708 or kb|g.436.peg.3696) or (kb|g.436.peg.1422 or kb|g.436.peg.4095)

12. aminopeptidase (rxn12645_c0)
   gly-asn-L + H2O ⇌ L-Asparagine + Glycine  (cytosol_0)
   Genes: (kb|g.436.peg.708 or kb|g.436.peg.3696) or (kb|g.436.peg.1422 or kb|g.436.peg.4095)

13. Gly-Leu aminopeptidase (rxn12845_c0), EC 3.4.11.2
   Gly-Leu + H2O ⇌ L-Leucine + Glycine  (cytosol_0)
   Genes: (kb|g.436.peg.708 or kb|g.436.peg.3696) or (kb|g.436.peg.1422 or kb|g.436.peg.4095)

14. aminopeptidase (rxn12641_c0), EC 3.4.13.18
   H2O + L-alanylglycine ⇌ L-Alanine + Glycine  (cytosol_0)
   Genes: (kb|g.436.peg.708 or kb|g.436.peg.3696) or (kb|g.436.peg.1422 or kb|g.436.peg.4095)

15. aminopeptidase (rxn12646_c0), EC 3.4.13.18
   H2O + Gly-Gln ⇌ L-Glutamine + Glycine  (cytosol_0)
   Genes: (kb|g.436.peg.708 or kb|g.436.peg.3696) or (kb|g.436.peg.1422 or kb|g.436.peg.4095)

16. Gly-Phe aminopeptidase (rxn12846_c0), EC 3.4.11.2
   Gly-Phe + H2O ⇌ L-Phenylalanine + Glycine  (cytosol_0)
   Genes: (kb|g.436.peg.708 or kb|g.436.peg.3696) or (kb|g.436.peg.1422 or kb|g.436.peg.4095)

17. Gly-Try aminopeptidase (rxn12847_c0), EC 3.4.11.2
   H2O + Gly-Tyr ⇌ L-Tyrosine + Glycine  (cytosol_0)
   Genes: (kb|g.436.peg.708 or kb|g.436.peg.3696) or (kb|g.436.peg.1422 or kb|g.436.peg.4095)

18. aminopeptidase (rxn12635_c0), EC 3.4.13.18
   Gly-Met + H2O ⇌ L-Methionine + Glycine  (cytosol_0)
   Genes: (kb|g.436.peg.708 or kb|g.436.peg.3696) or (kb|g.436.peg.1422 or kb|g.436.peg.4095)

19. thiazole phosphate synthesis (rxn09310_c0)
   ATP + 1-deoxy-D-xylulose5-phosphate + L-Tyrosine + L-Cysteine → 4-Hydroxy-benzylalcohol + AMP + 4-Methyl-5--2-phosphoethyl-thiazole + L-Alanine + H2O + CO2 + PPi  (cytosol_0)
   Genes: kb|g.436.peg.4401 and kb|g.436.peg.4616 and unknown gene and kb|g.436.peg.4679 and unknown gene and kb|g.436.peg.4493

20. aminopeptidase (rxn12633_c0), EC 3.4.13.18
   H2O + ala-L-asp-L ⇌ L-Aspartate + L-Alanine  (cytosol_0)
   Genes: (kb|g.436.peg.708 or kb|g.436.peg.3696) or (kb|g.436.peg.1422 or kb|g.436.peg.4095)

21. aminopeptidase (rxn12642_c0), EC 3.4.13.18
   H2O + Ala-His ⇌ L-Histidine + L-Alanine  (cytosol_0)
   Genes: (kb|g.436.peg.708 or kb|g.436.peg.3696) or (kb|g.436.peg.1422 or kb|g.436.peg.4095)

22. aminopeptidase (rxn12639_c0), EC 3.4.13.18
   H2O + Ala-Gln ⇌ L-Glutamine + L-Alanine  (cytosol_0)
   Genes: (kb|g.436.peg.708 or kb|g.436.peg.3696) or (kb|g.436.peg.1422 or kb|g.436.peg.4095)

23. 4-hydroxy-benzyl-alcohol dehydrogenase (rxn12239_c0)
   NAD + 4-Hydroxy-benzylalcohol → p-Hydroxybenzaldehyde + H+ + NADH  (cytosol_0)
   Genes: unknown gene

24. Lactose galactohydrolase (rxn00816_c0), EC 3.2.1.108, 3.2.1.23
   H2O + LACT ⇌ D-Glucose + Galactose  (cytosol_0)
   Genes: kb|g.436.peg.4144 or kb|g.436.peg.3298 or kb|g.436.peg.3335 or kb|g.436.peg.2422 or kb|g.436.peg.376 or kb|g.436.peg.2757 or kb|g.436.peg.3007 or kb|g.436.peg.525 or kb|g.436.peg.4369 or kb|g.436.peg.3064 or kb|g.436.peg.4044 or kb|g.436.peg.1058 or kb|g.436.peg.2916 or kb|g.436.peg.2443 or kb|g.436.peg.2169 or kb|g.436.peg.3612 or kb|g.436.peg.2266 or kb|g.436.peg.2847 or kb|g.436.peg.3548

25. Amylomaltase (maltohexaose) (rxn08129_c0), EC 2.4.1.25
   Maltose + Maltohexaose ⇌ D-Glucose + Maltoheptaose  (cytosol_0)
   Genes: kb|g.436.peg.1742

26. beta-glucosidase (methyl-alpha-D-glucoside) (rxn09978_c0), EC 3.2.1.21
   H2O + alpha-Methyl-D-glucoside ⇌ D-Glucose + Methanol  (cytosol_0)
   Genes: kb|g.436.peg.665 or kb|g.436.peg.4295 or kb|g.436.peg.2518 or kb|g.436.peg.929 or kb|g.436.peg.2071 or kb|g.436.peg.774 or kb|g.436.peg.2123

27. xylose isomerase (rxn00223_c0), EC 5.3.1.5
   D-Glucose ⇌ D-Fructose  (cytosol_0)
   Genes: kb|g.436.peg.4082

28. beta-glucosidase (rxn09979_c0), EC 3.2.1.21
   beta-Methylglucoside + H2O ⇌ D-Glucose + Methanol  (cytosol_0)
   Genes: kb|g.436.peg.665 or kb|g.436.peg.4295 or kb|g.436.peg.2518 or kb|g.436.peg.929 or kb|g.436.peg.2071 or kb|g.436.peg.774 or kb|g.436.peg.2123

29. isopentadecanoyl-lipoteichoic acid synthesis (n=24), linked, unsubstituted (rxn10295_c0), EC 2.7.8.12
   Diglucosyl-1,2 diisopentadecanoylglycerol + 24 CDPglycerol ⇌ Isopentadecanoyllipoteichoic acid (n=24), linked, unsubstituted + 24 CMP  (cytosol_0)
   Genes: kb|g.436.peg.311 or kb|g.436.peg.505

30. isopentadecanoyl-lipoteichoic acid synthesis (n=24), linked, N-acetylglucosamine substituted (rxn10313_c0), EC 2.7.8.-
   Isopentadecanoyllipoteichoic acid (n=24), linked, unsubstituted + 24 UDP-N-acetylglucosamine ⇌ Isopentadecanoyllipoteichoic acid (n=24), linked, N-acetyl-D-glucosamine + 24 UDP  (cytosol_0)
   Genes: kb|g.436.peg.2042 or kb|g.436.peg.856

31. NCAIR synthetase and NCAIR mutase (rxn05229_c0)
   ATP + AIR + H2CO3 → 5'-Phosphoribosyl-4-carboxy-5-aminoimidazole + H+ + Phosphate + ADP  (cytosol_0)
   Genes: kb|g.436.peg.1337 and unknown gene

32. NAD kinase (dTTP) (rxn10060_c0), EC 2.7.1.23
   TTP + NAD ⇌ NADP + dTDP  (cytosol_0)
   Genes: kb|g.436.peg.3700

33. isohexadecanoyl-lipoteichoic acid synthesis (n=24), linked, unsubstituted (rxn10297_c0), EC 2.7.8.12
   Diglucosyl-1,2 diisohexadecanoylglycerol + 24 CDPglycerol ⇌ Isohexadecanoyllipoteichoic acid (n=24), linked, unsubstituted + 24 CMP  (cytosol_0)
   Genes: kb|g.436.peg.311 or kb|g.436.peg.505

34. isohexadecanoyl-lipoteichoic acid synthesis (n=24), linked, N-acetylglucosamine substituted (rxn10315_c0), EC 2.7.8.-
   Isohexadecanoyllipoteichoic acid (n=24), linked, unsubstituted + 24 UDP-N-acetylglucosamine ⇌ 24 UDP + Isohexadecanoyllipoteichoic acid (n=24), linked, N-acetyl-D-glucosamine  (cytosol_0)
   Genes: kb|g.436.peg.2042 or kb|g.436.peg.856

35. isoheptadecanoyl-lipoteichoic acid synthesis (n=24), linked, unsubstituted (rxn10292_c0), EC 2.7.8.12
   Diglucosyl-1,2 diisoheptadecanoylglycerol + 24 CDPglycerol ⇌ Isoheptadecanoyllipoteichoic acid (n=24), linked, unsubstituted + 24 CMP  (cytosol_0)
   Genes: kb|g.436.peg.311 or kb|g.436.peg.505

36. isoheptadecanoyl-lipoteichoic acid synthesis (n=24), linked, N-acetylglucosamine substituted (rxn10310_c0), EC 2.7.8.-
   Isoheptadecanoyllipoteichoic acid (n=24), linked, unsubstituted + 24 UDP-N-acetylglucosamine ⇌ Isoheptadecanoyllipoteichoic acid (n=24), linked, N-acetyl-D-glucosamine + 24 UDP  (cytosol_0)
   Genes: kb|g.436.peg.2042 or kb|g.436.peg.856

37. FACOAL150(ISO) (rxn05249_c0), EC 6.2.1.3
   H+ + ATP + CoA + fa3 → AMP + PPi + fa3coa  (cytosol_0)
   Genes: kb|g.436.peg.4045 or kb|g.436.peg.79 or kb|g.436.peg.2627 or kb|g.436.peg.1603 or kb|g.436.peg.1752

38. isopentadecanoyl-1-acylglycerol-3-phosphate O-acyltransferase (rxn10217_c0), EC 2.3.1.51
   1-isopentadecanoyl-sn-glycerol 3-phosphate + fa3coa → 1,2-diisopentadecanoyl-sn-glycerol 3-phosphate + CoA  (cytosol_0)
   Genes: kb|g.436.peg.3537

39. isopentadecanoyl-phosphatidate cytidylyltransferase (rxn10223_c0), EC 2.7.7.41
   1,2-diisopentadecanoyl-sn-glycerol 3-phosphate + CTP ⇌ PPi + CDP-1,2-diisopentadecanoylglycerol  (cytosol_0)
   Genes: kb|g.436.peg.3429 or kb|g.436.peg.3417

40. isopentadecanoyl-CDPdiacylglycerol-serine O-phosphatidyltransferase (rxn10229_c0), EC 2.7.8.8
   L-Serine + CDP-1,2-diisopentadecanoylglycerol → H+ + Diisopentadecanoylphosphatidylserine + CMP  (cytosol_0)
   Genes: kb|g.436.peg.1464

41. isopentadecanoyl-phosphatidylserine decarboxylase (rxn10235_c0), EC 4.1.1.65
   2 H+ + Diisopentadecanoylphosphatidylserine ⇌ Diisopentadecanoylphosphatidylethanolamine + CO2  (cytosol_0)
   Genes: kb|g.436.peg.1052

42. isopentadecanoyl-CDPdiacylglycerol:sn-glycerol-3-phosphate 3-phosphatidyltransferase (rxn10262_c0), EC 2.7.8.5
   Glycerol-3-phosphate + CDP-1,2-diisopentadecanoylglycerol ⇌ Diisopentadecanoylphosphatidylglycerophosphate + CMP  (cytosol_0)
   Genes: kb|g.436.peg.3280 or kb|g.436.peg.406

43. isopentadecanoyl-Phosphatidylglycerophosphate phosphohydrolase (rxn10268_c0), EC 3.1.3.27
   Diisopentadecanoylphosphatidylglycerophosphate + H2O → H+ + Phosphate + Diisopentadecanoylphosphatidylglycerol  (cytosol_0)
   Genes: kb|g.436.peg.651

44. isopentadecanoyl-cardiolipin synthase (rxn10340_c0)
   2 Diisopentadecanoylphosphatidylglycerol ⇌ Isopentadecanoylcardiolipin (B. subtilis) + Glycerol  (cytosol_0)
   Genes: kb|g.436.peg.3582 or kb|g.436.peg.1011 or kb|g.436.peg.1265

45. palmitoyl-cardiolipin synthase (rxn10334_c0)
   2 Phosphatidylglycerol dihexadecanoyl ⇌ Palmitoylcardiolipin (B. subtilis) + Glycerol  (cytosol_0)
   Genes: kb|g.436.peg.3582 or kb|g.436.peg.1011 or kb|g.436.peg.1265

46. isoheptadecanoyl-cardiolipin synthase (rxn10337_c0)
   2 Diisoheptadecanoylphosphatidylglycerol ⇌ Isoheptadecanoylcardiolipin (B. subtilis) + Glycerol  (cytosol_0)
   Genes: kb|g.436.peg.3582 or kb|g.436.peg.1011 or kb|g.436.peg.1265

47. anteisoheptadecanoyl-cardiolipin synthase (rxn10338_c0)
   2 Dianteisoheptadecanoylphosphatidylglycerol ⇌ Anteisoheptadecanoylcardiolipin (B. subtilis) + Glycerol  (cytosol_0)
   Genes: kb|g.436.peg.3582 or kb|g.436.peg.1011 or kb|g.436.peg.1265

48. anteisopentadecanoyl-cardiolipin synthase (rxn10341_c0)
   2 Dianteisopentadecanoylphosphatidylglycerol ⇌ Anteisopentadecanoylcardiolipin (B. subtilis) + Glycerol  (cytosol_0)
   Genes: kb|g.436.peg.3582 or kb|g.436.peg.1011 or kb|g.436.peg.1265

49. myristoyl-cardiolipin synthase (rxn10335_c0)
   2 Phosphatidylglycerol ditetradecanoyl ⇌ Myristoylcardiolipin (B. subtilis) + Glycerol  (cytosol_0)
   Genes: kb|g.436.peg.3582 or kb|g.436.peg.1011 or kb|g.436.peg.1265

50. isohexadecanoyl-cardiolipin synthase (rxn10342_c0)
   2 Diisohexadecanoylphosphatidylglycerol ⇌ Isohexadecanoylcardiolipin (B. subtilis) + Glycerol  (cytosol_0)
   Genes: kb|g.436.peg.3582 or kb|g.436.peg.1011 or kb|g.436.peg.1265

51. isotetradecanoyl-cardiolipin synthase (rxn10339_c0)
   2 Diisotetradecanoylphosphatidylglycerol ⇌ Isotetradecanoylcardiolipin (B. subtilis) + Glycerol  (cytosol_0)
   Genes: kb|g.436.peg.3582 or kb|g.436.peg.1011 or kb|g.436.peg.1265

52. stearoyl-cardiolipin synthase (rxn10336_c0)
   2 Phosphatidylglycerol dioctadecanoyl ⇌ Stearoylcardiolipin (B. subtilis) + Glycerol  (cytosol_0)
   Genes: kb|g.436.peg.3582 or kb|g.436.peg.1011 or kb|g.436.peg.1265

53. Undecaprenyl-diphospho-N-acetylmuramoyl-(N-acetylglucosamine)- (rxn03409_c0), EC 6.3.1.2
   ATP + NH3 + Undecaprenyl-diphospho-N-acetylmuramoyl--N-acetylglucosamine-L-ala-D-glu-meso-2-6-diaminopimeloyl-D-ala-D-ala → H+ + Phosphate + Undecaprenyl-diphospho-N-acetylmuramoyl-(N-acetylglucosamine)-L-alanyl-D-glutaminyl-meso-2,6-diaminopimeloyl-D-alanyl-D-alanine + ADP  (cytosol_0)
   Genes: kb|g.436.peg.4054

54. Protein biosynthesis (rxn13782_c0)
   → Protein biosynthesis  (cytosol_0)
   Genes: kb|g.436.peg.1939 and kb|g.436.peg.1439 and kb|g.436.peg.1952 and kb|g.436.peg.1670 and kb|g.436.peg.1785 and kb|g.436.peg.1692 and kb|g.436.peg.2453 and kb|g.436.peg.1205 and kb|g.436.peg.1761 and kb|g.436.peg.1137 and kb|g.436.peg.627 and kb|g.436.peg.3741 and unknown gene and kb|g.436.peg.3102 and kb|g.436.peg.4356 and kb|g.436.peg.3342 and kb|g.436.peg.1650 and kb|g.436.peg.1167 and kb|g.436.peg.2473 and kb|g.436.peg.3071 and kb|g.436.peg.4518 and kb|g.436.peg.1514 and kb|g.436.peg.403 and unknown gene and kb|g.436.peg.2478 and kb|g.436.peg.972 and kb|g.436.peg.1089 and kb|g.436.peg.3150 and kb|g.436.peg.4104 and kb|g.436.peg.3964 and kb|g.436.peg.1913 and kb|g.436.peg.3584 and kb|g.436.peg.3939 and kb|g.436.peg.1455 and kb|g.436.peg.4154 and kb|g.436.peg.3340 and kb|g.436.peg.3414 and kb|g.436.peg.3080 and kb|g.436.peg.3870 and kb|g.436.peg.1347 and kb|g.436.peg.1877 and unknown genes and kb|g.436.peg.1132 and (kb|g.436.peg.4119 or kb|g.436.peg.1771) and kb|g.436.peg.1891 and kb|g.436.peg.4116 and kb|g.436.peg.1982 and kb|g.436.peg.2334 and kb|g.436.peg.1522 and kb|g.436.peg.1532 and kb|g.436.peg.1069 and unknown gene and kb|g.436.peg.1736 and kb|g.436.peg.596 and kb|g.436.peg.3636 and kb|g.436.peg.1701 and unknown gene and kb|g.436.peg.3639 and kb|g.436.peg.1119 and kb|g.436.peg.1336 and kb|g.436.peg.1706 and kb|g.436.peg.1527 and kb|g.436.peg.1063 and kb|g.436.peg.2363 and unknown gene and kb|g.436.peg.1103 and kb|g.436.peg.1572 and kb|g.436.peg.1287 and kb|g.436.peg.2498 and kb|g.436.peg.1693 and kb|g.436.peg.1080 and kb|g.436.peg.4665 and kb|g.436.peg.4689 and kb|g.436.peg.932 and kb|g.436.peg.1546 and kb|g.436.peg.3025

55. anteisopentadecanoyl-lipoteichoic acid synthesis (n=24), linked, unsubstituted (rxn10296_c0), EC 2.7.8.12
   Diglucosyl-1,2 dianteisopentadecanoylglycerol + 24 CDPglycerol ⇌ Anteisopentadecanoyllipoteichoic acid (n=24), linked, unsubstituted + 24 CMP  (cytosol_0)
   Genes: kb|g.436.peg.311 or kb|g.436.peg.505

56. anteisopentadecanoyl-lipoteichoic acid synthesis (n=24), linked, N-acetylglucosamine substituted (rxn10314_c0), EC 2.7.8.-
   Anteisopentadecanoyllipoteichoic acid (n=24), linked, unsubstituted + 24 UDP-N-acetylglucosamine ⇌ 24 UDP + Anteisopentadecanoyllipoteichoic acid (n=24), linked, N-acetyl-D-glucosamine  (cytosol_0)
   Genes: kb|g.436.peg.2042 or kb|g.436.peg.856

57. DNA replication (rxn13783_c0)
   → DNA replication  (cytosol_0)
   Genes: kb|g.436.peg.4681 and kb|g.436.peg.2023 and kb|g.436.peg.3473 and unknown genes and kb|g.436.peg.4351 and kb|g.436.peg.1204 and unknown genes and kb|g.436.peg.956 and unknown gene and kb|g.436.peg.3350 and unknown gene and kb|g.436.peg.2151 and kb|g.436.peg.2314 and kb|g.436.peg.1333 and kb|g.436.peg.321 and kb|g.436.peg.4258 and kb|g.436.peg.779 and kb|g.436.peg.1047 and unknown gene and kb|g.436.peg.4034 and kb|g.436.peg.2149

58. 1-octadec-7-enoyl-sn-glycerol 3-phosphate O-acyltransferase (n-C18:1) (rxn08089_c0), EC 2.3.1.51
   1-octadec-11-enoyl-sn-glycerol 3-phosphate + Octadecenoyl-ACP → ACP + 1,2-dioctadec-11-enoyl-sn-glycerol 3-phosphate  (cytosol_0)
   Genes: kb|g.436.peg.3537

59. 1-octadecanoyl-sn-glycerol 3-phosphate O-acyltransferase (n-C18:0) (rxn08088_c0), EC 2.3.1.51
   Octadecanoyl-ACP + 1-octadecanoyl-sn-glycerol 3-phosphate ⇌ ACP + 1,2-dioctadecanoyl-sn-glycerol 3-phosphate  (cytosol_0)
   Genes: kb|g.436.peg.3537

60. 3-methylbutanoyl-CoA:[acyl-carrier-protein] transferase (rxn05383_c0), EC 2.3.1.0
   ACP + Isovaleryl-CoA → CoA + isovaleryl-ACP + H+  (cytosol_0)
   Genes: unknown gene

61. 3-methylbutanoyl-ACP:malonyl-[acyl-carrier-protein] C-acyltransferase (decarboxylating) (rxn05384_c0), EC 2.3.1.0
   H+ + isovaleryl-ACP + Malonyl-acyl-carrierprotein- → 5-methyl-3-oxo-hexanoyl-ACP + ACP + CO2  (cytosol_0)
   Genes: kb|g.436.peg.3285 and kb|g.436.peg.2346

62. 2-methylbutanoyl-CoA:[acyl-carrier-protein] transferase (rxn05358_c0), EC 2.3.1.0
   ACP + 2-Methylbutyryl-CoA → CoA + 2-methylbutyryl-ACP + H+  (cytosol_0)
   Genes: unknown gene

63. 4-methyl-3-oxo-hexanoyl-ACP:malonyl-[acyl-carrier-protein] C-acyltransferase (decarboxylating) (rxn05359_c0), EC 2.3.1.0
   H+ + 2-methylbutyryl-ACP + Malonyl-acyl-carrierprotein- → 4-methyl-3-oxo-hexanoyl-ACP + ACP + CO2  (cytosol_0)
   Genes: kb|g.436.peg.3285 and kb|g.436.peg.2346

64. Fatty acid biosynthesis n C18 0 (rxn10954_c0)
   7 CO2 + 8 H2O + Octadecanoyl-ACP + 7 ACP + 16 NADP → 16 NADPH + 15 H+ + 7 Malonyl-acyl-carrierprotein- + Acetoacetyl-ACP  (cytosol_0)
   Genes: unknown gene

65. 3-Oxooctodecanoyl-ACP:malonyl-[acyl-carrier-protein] C-acyltransferase (decarboxylating) (rxn05460_c0), EC 2.3.1.0
   H+ + hexadecanoyl-acp + Malonyl-acyl-carrierprotein- → ACP + CO2 + 3-Oxooctodecanoyl-ACP  (cytosol_0)
   Genes: kb|g.436.peg.3285 and kb|g.436.peg.2346

66. 3-Hydroxyoctodecanoyl-ACP:NADP+ oxidoreductase (rxn05461_c0), EC 1.1.1.0
   H+ + 3-Oxooctodecanoyl-ACP + NADPH ⇌ NADP + 3-Hydroxyoctodecanoyl-ACP  (cytosol_0)
   Genes: kb|g.436.peg.3469 or kb|g.436.peg.4540 or kb|g.436.peg.1967 or kb|g.436.peg.1400

67. trans-Octodec-2-enoyl-ACP hydro-lyase (rxn05462_c0), EC 4.2.1.0
   3-Hydroxyoctodecanoyl-ACP ⇌ H2O + trans-Octodec-2-enoyl-ACP  (cytosol_0)
   Genes: kb|g.436.peg.3087

68. trans-Octodec-2-enoyl-ACP:NAD+ oxidoreductase (A-specific) (rxn05464_c0), EC 1.3.1.0
   H+ + NADH + trans-Octodec-2-enoyl-ACP → Octodecanoyl-ACP + NAD  (cytosol_0)
   Genes: kb|g.436.peg.3818

69. 9-methyl-decanoyl-ACP:malonyl-[acyl-carrier-protein] C-acyltransferase (decarboxylating) (rxn05396_c0), EC 2.3.1.0
   9-methyl-decanoyl-ACP + H+ + Malonyl-acyl-carrierprotein- → ACP + CO2 + 11-methyl-3-oxo-dodecanoyl-ACP  (cytosol_0)
   Genes: kb|g.436.peg.3285 and kb|g.436.peg.2346

70. 11-methyl-3-oxo-dodecanoyl-ACP:NADP+ oxidoreductase (rxn05397_c0), EC 1.1.1.0
   H+ + 11-methyl-3-oxo-dodecanoyl-ACP + NADPH ⇌ 11-methyl-3-hydroxy-dodecanoyl-ACP + NADP  (cytosol_0)
   Genes: kb|g.436.peg.3469 or kb|g.436.peg.4540 or kb|g.436.peg.1967 or kb|g.436.peg.1400

71. 11-methyl-3-hydroxy-dodecanoyl-ACP hydro-lyase (rxn05398_c0), EC 4.2.1.0
   11-methyl-3-hydroxy-dodecanoyl-ACP ⇌ H2O + 11-methyl-trans-dodec-2-enoyl-ACP  (cytosol_0)
   Genes: kb|g.436.peg.3087

72. 11-methyl-trans-dodec-2-enoyl-ACP:NAD+ oxidoreductase (A-specific) (rxn05442_c0), EC 1.3.1.0
   H+ + NADH + 11-methyl-trans-dodec-2-enoyl-ACP → NAD + 11-methyl-dodecanoyl-ACP  (cytosol_0)
   Genes: kb|g.436.peg.3818

73. 11-methyl-dodecanoyl-ACP:malonyl-[acyl-carrier-protein] C-acyltransferase (decarboxylating) (rxn05400_c0), EC 2.3.1.0
   H+ + Malonyl-acyl-carrierprotein- + 11-methyl-dodecanoyl-ACP → 13-methyl-3-oxo-tetra-decanoyl-ACP + ACP + CO2  (cytosol_0)
   Genes: kb|g.436.peg.3285 and kb|g.436.peg.2346

74. 13-methyl-3-oxo-tetra-decanoyl-ACP:NADP+ oxidoreductase (rxn05401_c0), EC 1.1.1.0
   13-methyl-3-oxo-tetra-decanoyl-ACP + H+ + NADPH ⇌ NADP + 13-methyl-3-hydroxy-tetra-decanoyl-ACP  (cytosol_0)
   Genes: kb|g.436.peg.3469 or kb|g.436.peg.4540 or kb|g.436.peg.1967 or kb|g.436.peg.1400

75. 13-methyl-3-hydroxy-tetra-decanoyl-ACP hydro-lyase (rxn05402_c0), EC 4.2.1.0
   13-methyl-3-hydroxy-tetra-decanoyl-ACP ⇌ H2O + 13-methyl-trans-tetra-dec-2-enoyl-ACP  (cytosol_0)
   Genes: kb|g.436.peg.3087

76. 13-methyl-trans-tetra-dec-2-enoyl-ACP:NAD+ oxidoreductase (A-specific) (rxn05443_c0), EC 1.3.1.0
   H+ + NADH + 13-methyl-trans-tetra-dec-2-enoyl-ACP → 13-methyl-tetra-decanoyl-ACP + NAD  (cytosol_0)
   Genes: kb|g.436.peg.3818

77. 13-methyl-tetra-decanoyl-ACP:malonyl-[acyl-carrier-protein] C-acyltransferase (decarboxylating) (rxn05404_c0), EC 2.3.1.0
   13-methyl-tetra-decanoyl-ACP + H+ + Malonyl-acyl-carrierprotein- → 15-methyl-3-oxo-hexa-decanoyl-ACP + ACP + CO2  (cytosol_0)
   Genes: kb|g.436.peg.3285 and kb|g.436.peg.2346

78. 15-methyl-3-oxo-hexa-decanoyl-ACP:NADP+ oxidoreductase (rxn05405_c0), EC 1.1.1.0
   15-methyl-3-oxo-hexa-decanoyl-ACP + H+ + NADPH ⇌ NADP + 15-methyl-3-hydroxy-hexa-decanoyl-ACP  (cytosol_0)
   Genes: kb|g.436.peg.3469 or kb|g.436.peg.4540 or kb|g.436.peg.1967 or kb|g.436.peg.1400

79. 15-methyl-3-hydroxy-hexa-decanoyl-ACP hydro-lyase (rxn05406_c0), EC 4.2.1.0
   15-methyl-3-hydroxy-hexa-decanoyl-ACP ⇌ H2O + 15-methyl-trans-hexa-dec-2-enoyl-ACP  (cytosol_0)
   Genes: kb|g.436.peg.3087

80. 15-methyl-trans-hexa-dec-2-enoyl-ACP:NAD+ oxidoreductase (A-specific) (rxn05444_c0), EC 1.3.1.0
   H+ + NADH + 15-methyl-trans-hexa-dec-2-enoyl-ACP → NAD + 15-methyl-hexa-decanoyl-ACP  (cytosol_0)
   Genes: kb|g.436.peg.3818

81. 15-methyl-hexa-decanoyl-ACP:[acyl-carrier-protein] transferase (rxn05454_c0), EC 2.3.1.0
   15-methyl-hexa-decanoyl-ACP + CoA + 2 H+ → ACP + fa11coa  (cytosol_0)
   Genes: unknown gene

82. isoheptadecanoyl-1-acylglycerol-3-phosphate O-acyltransferase (rxn10214_c0), EC 2.3.1.51
   fa11coa + 1-isoheptadecanoyl-sn-glycerol 3-phosphate → 1,2-diisoheptadecanoyl-sn-glycerol 3-phosphate + CoA  (cytosol_0)
   Genes: kb|g.436.peg.3537

83. isoheptadecanoyl-phosphatidate cytidylyltransferase (rxn10220_c0), EC 2.7.7.41
   1,2-diisoheptadecanoyl-sn-glycerol 3-phosphate + CTP ⇌ CDP-1,2-diisoheptadecanoylglycerol + PPi  (cytosol_0)
   Genes: kb|g.436.peg.3429 or kb|g.436.peg.3417

84. isoheptadecanoyl-CDPdiacylglycerol:sn-glycerol-3-phosphate 3-phosphatidyltransferase (rxn10259_c0), EC 2.7.8.5
   CDP-1,2-diisoheptadecanoylglycerol + Glycerol-3-phosphate ⇌ Diisoheptadecanoylphosphatidylglycerophosphate + CMP  (cytosol_0)
   Genes: kb|g.436.peg.3280 or kb|g.436.peg.406

85. isoheptadecanoyl-Phosphatidylglycerophosphate phosphohydrolase (rxn10265_c0), EC 3.1.3.27
   H2O + Diisoheptadecanoylphosphatidylglycerophosphate → H+ + Phosphate + Diisoheptadecanoylphosphatidylglycerol  (cytosol_0)
   Genes: kb|g.436.peg.651

86. isoheptadecanoyl-CDPdiacylglycerol-serine O-phosphatidyltransferase (rxn10226_c0), EC 2.7.8.8
   CDP-1,2-diisoheptadecanoylglycerol + L-Serine → H+ + Diisoheptadecanoylphosphatidylserine + CMP  (cytosol_0)
   Genes: kb|g.436.peg.1464

87. isoheptadecanoyl-phosphatidylserine decarboxylase (rxn10232_c0), EC 4.1.1.65
   2 H+ + Diisoheptadecanoylphosphatidylserine ⇌ Diisoheptadecanoylphosphatidylethanolamine + CO2  (cytosol_0)
   Genes: kb|g.436.peg.1052

88. isoheptadecanoyl-glycerol-3-phosphate O-acyltransferase (rxn10205_c0), EC 2.3.1.15
   Glycerol-3-phosphate + fa11coa → 1-isoheptadecanoyl-sn-glycerol 3-phosphate + CoA  (cytosol_0)
   Genes: unknown gene

89. 4-methyl-hexanoyl-ACP:malonyl-[acyl-carrier-protein] C-acyltransferase (decarboxylating) (rxn05363_c0), EC 2.3.1.0
   H+ + Malonyl-acyl-carrierprotein- + 4-methyl-hexanoyl-ACP → ACP + CO2 + 6-methyl-3-oxo-octanoyl-ACP  (cytosol_0)
   Genes: kb|g.436.peg.3285 and kb|g.436.peg.2346

90. 6-methyl-3-oxo-octanoyl-ACP:NADP+ oxidoreductase (rxn05364_c0), EC 1.1.1.0
   H+ + 6-methyl-3-oxo-octanoyl-ACP + NADPH ⇌ 6-methyl-3-hydroxy-octanoyl-ACP + NADP  (cytosol_0)
   Genes: kb|g.436.peg.3469 or kb|g.436.peg.4540 or kb|g.436.peg.1967 or kb|g.436.peg.1400

91. 6-methyl-3-hydroxy-octanoyl-ACP hydro-lyase (rxn05365_c0), EC 4.2.1.0
   6-methyl-3-hydroxy-octanoyl-ACP ⇌ H2O + 6-methyl-trans-oct-2-enoyl-ACP  (cytosol_0)
   Genes: kb|g.436.peg.3087

92. 6-methyl-trans-oct-2-enoyl-ACP:NAD+ oxidoreductase (A-specific) (rxn05434_c0), EC 1.3.1.0
   H+ + NADH + 6-methyl-trans-oct-2-enoyl-ACP → 6-methyl-octanoyl-ACP + NAD  (cytosol_0)
   Genes: kb|g.436.peg.3818

93. 6-methyl-octanoyl-ACP:malonyl-[acyl-carrier-protein] C-acyltransferase (decarboxylating) (rxn05367_c0), EC 2.3.1.0
   H+ + 6-methyl-octanoyl-ACP + Malonyl-acyl-carrierprotein- → ACP + CO2 + 8-methyl-3-oxo-decanoyl-ACP  (cytosol_0)
   Genes: kb|g.436.peg.3285 and kb|g.436.peg.2346

94. 8-methyl-3-oxo-decanoyl-ACP:NADP+ oxidoreductase (rxn05368_c0), EC 1.1.1.0
   H+ + 8-methyl-3-oxo-decanoyl-ACP + NADPH ⇌ NADP + 8-methyl-3-hydroxy-decanoyl-ACP  (cytosol_0)
   Genes: kb|g.436.peg.3469 or kb|g.436.peg.4540 or kb|g.436.peg.1967 or kb|g.436.peg.1400

95. 8-methyl-3-hydroxy-decanoyl-ACP hydro-lyase (rxn05369_c0), EC 4.2.1.0
   8-methyl-3-hydroxy-decanoyl-ACP ⇌ 8-methyl-trans-dec-2-enoyl-ACP + H2O  (cytosol_0)
   Genes: kb|g.436.peg.3087

96. 8-methyl-trans-dec-2-enoyl-ACP:NAD+ oxidoreductase (A-specific) (rxn05435_c0), EC 1.3.1.0
   8-methyl-trans-dec-2-enoyl-ACP + H+ + NADH → 8-methyl-decanoyl-ACP + NAD  (cytosol_0)
   Genes: kb|g.436.peg.3818

97. 8-methyl-decanoyl-ACP:malonyl-[acyl-carrier-protein] C-acyltransferase (decarboxylating) (rxn05371_c0), EC 2.3.1.0
   8-methyl-decanoyl-ACP + H+ + Malonyl-acyl-carrierprotein- → ACP + CO2 + 10-methyl-3-oxo-dodecanoyl-ACP  (cytosol_0)
   Genes: kb|g.436.peg.3285 and kb|g.436.peg.2346

98. 10-methyl-3-oxo-dodecanoyl-ACP:NADP+ oxidoreductase (rxn05372_c0), EC 1.1.1.0
   H+ + 10-methyl-3-oxo-dodecanoyl-ACP + NADPH ⇌ 10-methyl-3-hydroxy-dodecanoyl-ACP + NADP  (cytosol_0)
   Genes: kb|g.436.peg.3469 or kb|g.436.peg.4540 or kb|g.436.peg.1967 or kb|g.436.peg.1400

99. 10-methyl-3-hydroxy-dodecanoyl-ACP hydro-lyase (rxn05373_c0), EC 4.2.1.0
   10-methyl-3-hydroxy-dodecanoyl-ACP ⇌ H2O + 10-methyl-trans-dodec-2-enoyl-ACP  (cytosol_0)
   Genes: kb|g.436.peg.3087

100. 10-methyl-trans-dodec-2-enoyl-ACP:NAD+ oxidoreductase (A-specific) (rxn05436_c0), EC 1.3.1.0
   H+ + NADH + 10-methyl-trans-dodec-2-enoyl-ACP → 10-methyl-dodecanoyl-ACP + NAD  (cytosol_0)
   Genes: kb|g.436.peg.3818

101. 10-methyl-dodecanoyl-ACP:malonyl-[acyl-carrier-protein] C-acyltransferase (decarboxylating) (rxn05375_c0), EC 2.3.1.0
   10-methyl-dodecanoyl-ACP + H+ + Malonyl-acyl-carrierprotein- → ACP + CO2 + 12-methyl-3-oxo-tetra-decanoyl-ACP  (cytosol_0)
   Genes: kb|g.436.peg.3285 and kb|g.436.peg.2346

102. 12-methyl-3-oxo-tetra-decanoyl-ACP:NADP+ oxidoreductase (rxn05376_c0), EC 1.1.1.0
   H+ + 12-methyl-3-oxo-tetra-decanoyl-ACP + NADPH ⇌ 12-methyl-3-hydroxy-tetra-decanoyl-ACP + NADP  (cytosol_0)
   Genes: kb|g.436.peg.3469 or kb|g.436.peg.4540 or kb|g.436.peg.1967 or kb|g.436.peg.1400

103. 12-methyl-3-hydroxy-tetra-decanoyl-ACP hydro-lyase (rxn05377_c0), EC 4.2.1.0
   12-methyl-3-hydroxy-tetra-decanoyl-ACP ⇌ H2O + 12-methyl-trans-tetra-dec-2-enoyl-ACP  (cytosol_0)
   Genes: kb|g.436.peg.3087

104. 12-methyl-trans-tetra-dec-2-enoyl-ACP:NAD+ oxidoreductase (A-specific) (rxn05437_c0), EC 1.3.1.0
   H+ + NADH + 12-methyl-trans-tetra-dec-2-enoyl-ACP → 12-methyl-tetra-decanoyl-ACP + NAD  (cytosol_0)
   Genes: kb|g.436.peg.3818

105. 12-methyl-tetra-decanoyl-ACP:malonyl-[acyl-carrier-protein] C-acyltransferase (decarboxylating) (rxn05379_c0), EC 2.3.1.0
   12-methyl-tetra-decanoyl-ACP + H+ + Malonyl-acyl-carrierprotein- → ACP + CO2 + 14-methyl-3-oxo-hexa-decanoyl-ACP  (cytosol_0)
   Genes: kb|g.436.peg.3285 and kb|g.436.peg.2346

106. 14-methyl-3-oxo-hexa-decanoyl-ACP:NADP+ oxidoreductase (rxn05380_c0), EC 1.1.1.0
   H+ + 14-methyl-3-oxo-hexa-decanoyl-ACP + NADPH ⇌ 14-methyl-3-hydroxy-hexa-decanoyl-ACP + NADP  (cytosol_0)
   Genes: kb|g.436.peg.3469 or kb|g.436.peg.4540 or kb|g.436.peg.1967 or kb|g.436.peg.1400

107. 14-methyl-3-hydroxy-hexa-decanoyl-ACP hydro-lyase (rxn05381_c0), EC 4.2.1.0
   14-methyl-3-hydroxy-hexa-decanoyl-ACP ⇌ 14-methyl-trans-hexa-dec-2-enoyl-ACP + H2O  (cytosol_0)
   Genes: kb|g.436.peg.3087

108. 14-methyl-trans-hexa-dec-2-enoyl-ACP:NAD+ oxidoreductase (A-specific) (rxn05438_c0), EC 1.3.1.0
   14-methyl-trans-hexa-dec-2-enoyl-ACP + H+ + NADH → 14-methyl-hexa-decanoyl-ACP + NAD  (cytosol_0)
   Genes: kb|g.436.peg.3818

109. 14-methyl-hexa-decanoyl-ACP:[acyl-carrier-protein] transferase (rxn05452_c0), EC 2.3.1.0
   CoA + 2 H+ + 14-methyl-hexa-decanoyl-ACP → ACP + fa12coa  (cytosol_0)
   Genes: unknown gene

110. anteisoheptadecanoyl-1-acylglycerol-3-phosphate O-acyltransferase (rxn10215_c0), EC 2.3.1.51
   1-anteisoheptadecanoyl-sn-glycerol 3-phosphate + fa12coa → 1,2-dianteisoheptadecanoyl-sn-glycerol 3-phosphate + CoA  (cytosol_0)
   Genes: kb|g.436.peg.3537

111. anteisoheptadecanoyl-phosphatidate cytidylyltransferase (rxn10221_c0), EC 2.7.7.41
   1,2-dianteisoheptadecanoyl-sn-glycerol 3-phosphate + CTP ⇌ CDP-1,2-dianteisoheptadecanoylglycerol + PPi  (cytosol_0)
   Genes: kb|g.436.peg.3429 or kb|g.436.peg.3417

112. anteisoheptadecanoyl-CDPdiacylglycerol-serine O-phosphatidyltransferase (rxn10227_c0), EC 2.7.8.8
   CDP-1,2-dianteisoheptadecanoylglycerol + L-Serine → Dianteisoheptadecanoylphosphatidylserine + H+ + CMP  (cytosol_0)
   Genes: kb|g.436.peg.1464

113. anteisoheptadecanoyl-phosphatidylserine decarboxylase (rxn10233_c0), EC 4.1.1.65
   Dianteisoheptadecanoylphosphatidylserine + 2 H+ ⇌ Dianteisoheptadecanoylphosphatidylethanolamine + CO2  (cytosol_0)
   Genes: kb|g.436.peg.1052

114. anteisoheptadecanoyl-CDPdiacylglycerol:sn-glycerol-3-phosphate 3-phosphatidyltransferase (rxn10260_c0), EC 2.7.8.5
   CDP-1,2-dianteisoheptadecanoylglycerol + Glycerol-3-phosphate ⇌ Dianteisoheptadecanoylphosphatidylglycerophosphate + CMP  (cytosol_0)
   Genes: kb|g.436.peg.3280 or kb|g.436.peg.406

115. anteisoheptadecanoyl-Phosphatidylglycerophosphate phosphohydrolase (rxn10266_c0), EC 3.1.3.27
   Dianteisoheptadecanoylphosphatidylglycerophosphate + H2O → Dianteisoheptadecanoylphosphatidylglycerol + H+ + Phosphate  (cytosol_0)
   Genes: kb|g.436.peg.651

116. anteisoheptadecanoyl-glycerol-3-phosphate O-acyltransferase (rxn10206_c0), EC 2.3.1.15
   fa12coa + Glycerol-3-phosphate → 1-anteisoheptadecanoyl-sn-glycerol 3-phosphate + CoA  (cytosol_0)
   Genes: unknown gene

117. 6-methyl-heptanoyl-ACP:malonyl-[acyl-carrier-protein] C-acyltransferase (decarboxylating) (rxn05417_c0), EC 2.3.1.0
   H+ + Malonyl-acyl-carrierprotein- + 6-methyl-heptanoyl-ACP → 8-methyl-3-oxo-nonanoyl-ACP + ACP + CO2  (cytosol_0)
   Genes: kb|g.436.peg.3285 and kb|g.436.peg.2346

118. 8-methyl-3-oxo-nonanoyl-ACP:NADP+ oxidoreductase (rxn05418_c0), EC 1.1.1.0
   8-methyl-3-oxo-nonanoyl-ACP + H+ + NADPH ⇌ 8-methyl-3-hydroxy-nonanoyl-ACP + NADP  (cytosol_0)
   Genes: kb|g.436.peg.3469 or kb|g.436.peg.4540 or kb|g.436.peg.1967 or kb|g.436.peg.1400

119. 8-methyl-3-hydroxy-nonanoyl-ACP hydro-lyase (rxn05419_c0), EC 4.2.1.0
   8-methyl-3-hydroxy-nonanoyl-ACP ⇌ 8-methyl-trans-non-2-enoyl-ACP + H2O  (cytosol_0)
   Genes: kb|g.436.peg.3087

120. 8-methyl-trans-non-2-enoyl-ACP:NAD+ oxidoreductase (A-specific) (rxn05447_c0), EC 1.3.1.0
   8-methyl-trans-non-2-enoyl-ACP + H+ + NADH → 8-methyl-nonanoyl-ACP + NAD  (cytosol_0)
   Genes: kb|g.436.peg.3818

121. 8-methyl-nonanoyl-ACP:malonyl-[acyl-carrier-protein] C-acyltransferase (decarboxylating) (rxn05421_c0), EC 2.3.1.0
   8-methyl-nonanoyl-ACP + H+ + Malonyl-acyl-carrierprotein- → ACP + 10-methyl-3-oxo-undecanoyl-ACP + CO2  (cytosol_0)
   Genes: kb|g.436.peg.3285 and kb|g.436.peg.2346

122. 10-methyl-3-oxo-undecanoyl-ACP:NADP+ oxidoreductase (rxn05422_c0), EC 1.1.1.0
   H+ + 10-methyl-3-oxo-undecanoyl-ACP + NADPH ⇌ NADP + 10-methyl-3-hydroxy-undecanoyl-ACP  (cytosol_0)
   Genes: kb|g.436.peg.3469 or kb|g.436.peg.4540 or kb|g.436.peg.1967 or kb|g.436.peg.1400

123. 10-methyl-3-hydroxy-undecanoyl-ACP hydro-lyase (rxn05423_c0), EC 4.2.1.0
   10-methyl-3-hydroxy-undecanoyl-ACP ⇌ H2O + 10-methyl-trans-undec-2-enoyl-ACP  (cytosol_0)
   Genes: kb|g.436.peg.3087

124. 10-methyl-trans-undec-2-enoyl-ACP:NAD+ oxidoreductase (A-specific) (rxn05448_c0), EC 1.3.1.0
   H+ + NADH + 10-methyl-trans-undec-2-enoyl-ACP → NAD + 10-methyl-undecanoyl-ACP  (cytosol_0)
   Genes: kb|g.436.peg.3818

125. 10-methyl-undecanoyl-ACP:malonyl-[acyl-carrier-protein] C-acyltransferase (decarboxylating) (rxn05425_c0), EC 2.3.1.0
   H+ + Malonyl-acyl-carrierprotein- + 10-methyl-undecanoyl-ACP → 12-methyl-3-oxo-tridecanoyl-ACP + ACP + CO2  (cytosol_0)
   Genes: kb|g.436.peg.3285 and kb|g.436.peg.2346

126. 12-methyl-3-oxo-tridecanoyl-ACP:NADP+ oxidoreductase (rxn05426_c0), EC 1.1.1.0
   12-methyl-3-oxo-tridecanoyl-ACP + H+ + NADPH ⇌ NADP + 12-methyl-3-hydroxy-tridecanoyl-ACP  (cytosol_0)
   Genes: kb|g.436.peg.3469 or kb|g.436.peg.4540 or kb|g.436.peg.1967 or kb|g.436.peg.1400

127. 12-methyl-3-hydroxy-tridecanoyl-ACP hydro-lyase (rxn05427_c0), EC 4.2.1.0
   12-methyl-3-hydroxy-tridecanoyl-ACP ⇌ H2O + 12-methyl-trans-tridec-2-enoyl-ACP  (cytosol_0)
   Genes: kb|g.436.peg.3087

128. 12-methyl-trans-tridec-2-enoyl-ACP:NAD+ oxidoreductase (A-specific) (rxn05449_c0), EC 1.3.1.0
   H+ + NADH + 12-methyl-trans-tridec-2-enoyl-ACP → 12-methyl-tridecanoyl-ACP + NAD  (cytosol_0)
   Genes: kb|g.436.peg.3818

129. 12-methyl-tridecanoyl-ACP:malonyl-[acyl-carrier-protein] C-acyltransferase (decarboxylating) (rxn05429_c0), EC 2.3.1.0
   H+ + 12-methyl-tridecanoyl-ACP + Malonyl-acyl-carrierprotein- → ACP + CO2 + 14-methyl-3-oxo-pentadecanoyl-ACP  (cytosol_0)
   Genes: kb|g.436.peg.3285 and kb|g.436.peg.2346

130. 14-methyl-3-oxo-pentadecanoyl-ACP:NADP+ oxidoreductase (rxn05430_c0), EC 1.1.1.0
   H+ + 14-methyl-3-oxo-pentadecanoyl-ACP + NADPH ⇌ NADP + 14-methyl-3-hydroxy-pentadecanoyl-ACP  (cytosol_0)
   Genes: kb|g.436.peg.3469 or kb|g.436.peg.4540 or kb|g.436.peg.1967 or kb|g.436.peg.1400

131. 14-methyl-3-hydroxy-pentadecanoyl-ACP hydro-lyase (rxn05431_c0), EC 4.2.1.0
   14-methyl-3-hydroxy-pentadecanoyl-ACP ⇌ 14-methyl-trans-pentadec-2-enoyl-ACP + H2O  (cytosol_0)
   Genes: kb|g.436.peg.3087

132. 14-methyl-trans-pentadec-2-enoyl-ACP:NAD+ oxidoreductase (A-specific) (rxn05450_c0), EC 1.3.1.0
   14-methyl-trans-pentadec-2-enoyl-ACP + H+ + NADH → 14-methyl-pentadecanoyl-ACP + NAD  (cytosol_0)
   Genes: kb|g.436.peg.3818

133. 7-methyl-octanoyl-ACP:malonyl-[acyl-carrier-protein] C-acyltransferase (decarboxylating) (rxn05392_c0), EC 2.3.1.0
   H+ + Malonyl-acyl-carrierprotein- + 7-methyl-octanoyl-ACP → 9-methyl-3-oxo-decanoyl-ACP + ACP + CO2  (cytosol_0)
   Genes: kb|g.436.peg.3285 and kb|g.436.peg.2346

134. 9-methyl-3-oxo-decanoyl-ACP:NADP+ oxidoreductase (rxn05393_c0), EC 1.1.1.0
   9-methyl-3-oxo-decanoyl-ACP + H+ + NADPH ⇌ NADP + 9-methyl-3-hydroxy-decanoyl-ACP  (cytosol_0)
   Genes: kb|g.436.peg.3469 or kb|g.436.peg.4540 or kb|g.436.peg.1967 or kb|g.436.peg.1400

135. 9-methyl-3-hydroxy-decanoyl-ACP hydro-lyase (rxn05394_c0), EC 4.2.1.0
   9-methyl-3-hydroxy-decanoyl-ACP ⇌ H2O + 9-methyl-trans-dec-2-enoyl-ACP  (cytosol_0)
   Genes: kb|g.436.peg.3087

136. 9-methyl-trans-dec-2-enoyl-ACP:NAD+ oxidoreductase (A-specific) (rxn05441_c0), EC 1.3.1.0
   H+ + NADH + 9-methyl-trans-dec-2-enoyl-ACP → 9-methyl-decanoyl-ACP + NAD  (cytosol_0)
   Genes: kb|g.436.peg.3818